Glutamate metabolism in Cutibacterium granulosum TM11
Subsystem of AGORA2 Cutibacterium granulosum TM11, a genome-scale metabolic model of Cutibacterium granulosum TM11, version 2.01. It holds 4 reactions and 5 genes.

1. glutamate racemase (GLUR), EC 5.1.1.3
   D-Glutamate <=> L-glutamate  (cytosol)
   Genes: H640_RS04755
   MetaNetX MNXR31606

2. Glutamine Synthetase (GLNS), EC 6.3.1.2
   ATP + L-glutamate + Ammonium => ADP + L-glutamine + proton + hydrogenphosphate  (cytosol)
   Genes: H640_RS07130 or H640_RS07105
   Rhea 16172; KEGG R00253; MetaNetX MNXR100024

3. glutaminase (GLUN), EC 1.4.1.13, 1.4.7.1, 3.5.1.2, 3.5.1.38, 4.3.3.6, 6.3.4.2, 6.3.5.2, 6.3.5.4, 6.3.5.5
   L-glutamine + Water => L-glutamate + Ammonium  (cytosol)
   Genes: H640_RS01960
   Rhea 15892; KEGG R00256; MetaNetX MNXR100030

4. glutamate dehydrogenase (NADP) (GLUDy), EC 1.4.1.4
   L-glutamate + Water + Nicotinamide adenine dinucleotide phosphate <=> 2-Oxoglutarate + proton + Nicotinamide adenine dinucleotide phosphate - reduced + Ammonium  (cytosol)
   Genes: H640_RS04415
   MetaNetX MNXR82980

Genes: H640_RS07130, H640_RS07105, H640_RS04415, H640_RS01960, H640_RS04755